One subsystem of Path2Models BMID000000141623, a genome-scale metabolic model of Halorubrum lacusprofundi (strain ATCC 49239 / DSM 5036 / JCM 8891 / ACAM 34): 24 reactions and 30 genes.
The model assigns no subsystems; reactions are grouped by the KEGG pathway of their KEGG reaction, so a group may be only a fragment of its pathway. Arrows are two-way because the pipeline did not curate directions.

reaction | equation | compartment | EC | gene rule | PMID
L-Glutamate:ammonia ligase (ADP-forming) | H(+) + L-glutamine zwitterion + ADP + phosphate <=> NH4(+) + ATP + L-glutamate | intracellular | 6.3.1.2 | glnA [Hlac_2374] or MetaCyc_GIWW_2427_MONOMER | -
L-Glutamate:NADP+ oxidoreductase (transaminating) | H(+) + 2-oxoglutarate + L-glutamine zwitterion + NADPH <=> NADP(+) + 2 L-glutamate | intracellular | 1.4.1.13 | gltB [Hlac_0912] or HLAC_RS03970 [Hlac_0802] or HLAC_RS04120 [Hlac_0832] or HLAC_RS05950 [Hlac_1201] or HLAC_RS06915 [Hlac_1393] or HLAC_RS03030 [Hlac_0611] | -
L-glutamate:NAD+ oxidoreductase (transaminating) | H(+) + NADH(2-) + 2-oxoglutarate + L-glutamine zwitterion <=> NAD(+) + 2 L-glutamate | intracellular | 1.4.1.14 | gltB [Hlac_0912] or HLAC_RS03970 [Hlac_0802] or HLAC_RS04120 [Hlac_0832] or HLAC_RS05950 [Hlac_1201] or HLAC_RS06915 [Hlac_1393] or HLAC_RS03030 [Hlac_0611] | -
L-glutamate:NAD+ oxidoreductase (deaminating) | H2O + NAD(+) + L-glutamate <=> H(+) + NADH(2-) + NH4(+) + 2-oxoglutarate | intracellular | 1.4.1.2, 1.4.1.3, 1.4.1.4 | HLAC_RS03970 [Hlac_0802] or HLAC_RS05950 [Hlac_1201] or HLAC_RS04120 [Hlac_0832] or gltB [Hlac_0912] or HLAC_RS06915 [Hlac_1393] | -
L-Glutamate:NADP+ oxidoreductase (deaminating) | H2O + NADP(+) + L-glutamate <=> H(+) + NH4(+) + 2-oxoglutarate + NADPH | intracellular | 1.4.1.13, 1.4.1.2, 1.4.1.3, 1.4.1.4 | HLAC_RS03970 [Hlac_0802] or HLAC_RS05950 [Hlac_1201] or HLAC_RS04120 [Hlac_0832] or gltB [Hlac_0912] or HLAC_RS06915 [Hlac_1393] | -
L-glutamate:ferredoxin oxidoreductase (transaminating) | 2 H(+) + 2 reduced ferredoxin + 2-oxoglutarate + L-glutamine zwitterion <=> 2 oxidized ferredoxin + 2 L-glutamate | intracellular | 1.4.7.1 | MetaCyc_GIWW_933_MONOMER | -
Ammonia:ferredoxin oxidoreductase | 7 H(+) + nitrite + 6 reduced ferredoxin <=> NH4(+) + 6 oxidized ferredoxin + 2 H2O | intracellular | 1.7.7.1 | HLAC_RS04280 [Hlac_0864] or HLAC_RS06985 [Hlac_1407] or MetaCyc_GIWW_884_MONOMER | -
nitrite:ferredoxin oxidoreductase | nitrite + 2 oxidized ferredoxin + H2O <=> 2 reduced ferredoxin + nitrate | intracellular | 1.7.7.2 | HLAC_RS06600 [Hlac_1332] or HLAC_RS06605 [Hlac_1333] or narG [Hlac_1335] or narH [Hlac_1336] or nasA [Hlac_1405] or nasA [Hlac_1406] | -
nitrite:acceptor oxidoreductase | nitrite + H2O + an oxidized electron acceptor <=> nitrate + AH2 | intracellular | 1.7.99.4 | HLAC_RS06600 [Hlac_1332] or HLAC_RS06605 [Hlac_1333] or narG [Hlac_1335] or narH [Hlac_1336] or nasA [Hlac_1405] or nasA [Hlac_1406] or MetaCyc_GIWW_1432_MONOMER | -
nitrite:NAD+ oxidoreductase | H(+) + NADH(2-) + nitrate <=> nitrite + H2O + NAD(+) | intracellular | 1.17.3.2, 1.7.1.1, 1.7.1.2 | HLAC_RS06600 [Hlac_1332] or HLAC_RS06605 [Hlac_1333] or narG [Hlac_1335] or narH [Hlac_1336] or nasA [Hlac_1405] or nasA [Hlac_1406] | -
nitrous-oxide:NAD+ oxidoreductase | H2O + dinitrogen oxide + NAD(+) <=> H(+) + NADH(2-) + 2 nitric oxide | intracellular | 1.7.1.14, 1.7.2.5, 1.7.99.7 | HLAC_RS09455 [Hlac_1902] | -
NIRBD-RXN.c | 5 H(+) + 3 NADH(2-) + nitrite <=> NH4(+) + 2 H2O + 3 NAD(+) | intracellular | 1.6.6.-, 1.7.1.4 | HLAC_RS04280 [Hlac_0864] or HLAC_RS06985 [Hlac_1407] | -
Formamide amidohydrolase | formamide + H2O <=> NH4(+) + formate | intracellular | 3.5.1.49 | fmdA [Hlac_2285] or MetaCyc_GIWW_1913_MONOMER or MetaCyc_GIWW_2064_MONOMER or MetaCyc_GIWW_2337_MONOMER | -
R09809 | H2O + dinitrogen oxide <=> NH4(+) + nitric oxide | intracellular | 1.7.1.14 | HLAC_RS09455 [Hlac_1902] | -
Nitrite reductase (NAD(P)H) | 5 H(+) + nitrite + 3 NADPH <=> NH4(+) + 2 H2O + 3 NADP(+) | intracellular | 1.7.1.4 | HLAC_RS04280 [Hlac_0864] or HLAC_RS06985 [Hlac_1407] | -
nitrite:NADP+ oxidoreductase | H(+) + nitrate + NADPH <=> nitrite + H2O + NADP(+) | intracellular | 1.7.1.1, 1.7.1.2, 1.7.1.3 | HLAC_RS06600 [Hlac_1332] or HLAC_RS06605 [Hlac_1333] or narG [Hlac_1335] or narH [Hlac_1336] or nasA [Hlac_1405] or nasA [Hlac_1406] | -
nitrous-oxide:NADP+ oxidoreductase | H2O + NADP(+) + dinitrogen oxide <=> H(+) + 2 nitric oxide + NADPH | intracellular | 1.7.1.14, 1.7.2.5 | HLAC_RS09455 [Hlac_1902] or MetaCyc_GIWW_1950_MONOMER | -
nitrous-oxide:ferricytochrome-c oxidoreductase | H2O + 2 ferricytochrome c + dinitrogen oxide <=> 2 H(+) + 2 nitric oxide + 2 ferrocytochrome c | intracellular | 1.7.2.5 | HLAC_RS09455 [Hlac_1902] | -
nitrogen:ferricytochrome-c oxidoreductase (N2O-forming) | H2O + 2 ferricytochrome c + dinitrogen <=> 2 H(+) + 2 ferrocytochrome c + dinitrogen oxide | intracellular | 1.7.2.4 | nosZ [Hlac_1165] | -
ammonia:ferricytochrome-c oxidoreductase | 6 H(+) + nitrite + 6 ferrocytochrome c <=> NH4(+) + 2 H2O + 6 ferricytochrome c | intracellular | 1.7.2.2 | HLAC_RS04280 [Hlac_0864] or HLAC_RS06985 [Hlac_1407] | -
Carbon-dioxide:ammonia ligase (ADP-forming,carbamate-phosphorylating) | 3 H(+) + carbamoyl phosphate(2-) + 2 ADP + phosphate <=> CO(2) + NH4(+) + H2O + 2 ATP | intracellular | 6.3.4.16 | MetaCyc_GIWW_1759_MONOMER or MetaCyc_GIWW_2377_MONOMER | -
carbonate hydro-lyase (carbon-dioxide-forming) | H(+) + bicarbonate <=> CO(2) + H2O | intracellular | 1.6.5.4, 4.2.1.1 | HLAC_RS09180 [Hlac_1847] or MetaCyc_GIWW_1893_MONOMER | -
Nitrile aminohydrolase | 2 H2O + a nitrile <=> NH4(+) + fatty acid anion | intracellular | 3.5.5.1, 3.5.5.2, 3.5.5.5, 3.5.5.7 | MetaCyc_GIWW_706_MONOMER | -
R09808 | dinitrogen oxide + dinitrogen <=> hydrogen azide + nitric oxide | intracellular | 1.7.1.14 | HLAC_RS09455 [Hlac_1902] | -

Subsystem: Nitrogen metabolism